Alanine and Aspartate Metabolism in an organism or community that the file does not name
Subsystem of bin_26_metaspades (gzampieri/coco_paper), a genome-scale metabolic model of an organism or community that the file does not name. It holds 6 reactions and 11 genes.
The model file names no subsystems; reactions are grouped by the subsystem or pathway that their identifiers have in BiGG, VMH, KEGG or MetaCyc, so a group may be only a fragment of its pathway.

- L-Alanine <-> D-Alanine in the cytosol. Alanine racemase (EC 5.1.1.1), encoded by bin_26_metaspades__3_147.
- 2-Oxoglutarate + L-Alanine <-> L-Glutamate + Pyruvate in the cytosol. L-alanine transaminase (EC 2.6.1.2), encoded by bin_26_metaspades__27_21 or bin_26_metaspades__30_15 or bin_26_metaspades__37_14 or bin_26_metaspades__9_101.
- 2-Oxoglutarate + L-Aspartate <-> L-Glutamate + Oxaloacetate in the cytosol. Aspartate transaminase (EC 2.6.1.1), encoded by bin_26_metaspades__17_6 or bin_26_metaspades__1_129 or bin_26_metaspades__27_21 or bin_26_metaspades__33_17 or bin_26_metaspades__35_1 or bin_26_metaspades__9_101.
- L-Alanine + Oxaloacetate <-> L-Aspartate + Pyruvate in the cytosol. E L-alanine-alpha-keto acid aminotransferase (EC 2.6.1.12), encoded by bin_26_metaspades__17_6.
- L-Aspartate + ATP + L-Glutamine + H2O -> AMP + L-Asparagine + L-Glutamate + H+ + Diphosphate in the cytosol. Asparagine synthase (glutamine-hydrolysing) (EC 6.3.5.4), encoded by bin_26_metaspades__31_7.
- L-Aspartate + ATP + Ammonium -> AMP + L-Asparagine + H+ + Diphosphate in the cytosol. Asparagine synthetase (EC 6.3.1.1), encoded by bin_26_metaspades__3_137.